thiazole component of thiamine diphosphate biosynthesis I in Isoalcanivorax pacificus
Subsystem of Alcanivorax-pacificus (paromita98/RECONSTRUCTION-OF-GENOME-SCALE-METABOLIC-MODEL), a genome-scale metabolic model of Isoalcanivorax pacificus. It holds 4 reactions and 4 genes.

- H+ + Pyruvate + Glyceraldehyde3-phosphate -> CO2 + 1-deoxy-D-xylulose5-phosphate in the cytosol. 1-Deoxy-D-xylulose-5-phosphate pyruvate-lyase (carboxylating) (EC 2.2.1.7, 4.1.3.37), encoded by NZ_CP004387_1_3491152_3493035. KEGG R05636; MetaNetX MNXR97831.
- 1-deoxy-D-xylulose5-phosphate + Iminoglycine + C-terminal Gly-NH-CH(2)-C(O)SH residue -> 2 H2O + (2R,5Z)-4-methyl-5-[2-(phosphonatooxy)ethylidene]-2,5-dihydro-1,3-thiazole-2-carboxylate + C-terminal Gly-Gly residue in the cytosol. thiazole synthase (EC 2.8.1.10), encoded by NZ_CP004387_1_148079_148837.
- L-Cysteine + a [ThiI sulfur-carrier protein]-L-cysteine -> L-Alanine + a ThiI persulfide in the cytosol. RXN-9787 (EC 2.8.1.7), encoded by NZ_CP004387_1_777399_778535 or NZ_CP004387_1_790445_789246.
- 2 Reducedferredoxin + a ThiI persulfide + Adenylated-ThiS-Proteins -> AMP + 2 Oxidizedferredoxin + a [ThiI sulfur-carrier protein]-L-cysteine + C-terminal Gly-NH-CH(2)-C(O)SH residue in the cytosol. RXN-9788 (EC 2.8.1.7), encoded by NZ_CP004387_1_777399_778535 or NZ_CP004387_1_790445_789246.

Genes: NZ_CP004387_1_3491152_3493035, NZ_CP004387_1_777399_778535, NZ_CP004387_1_790445_789246, NZ_CP004387_1_148079_148837